mitocore_updated_15_04 (prashantbajpai/metabolic-model-of-mitochondria): Propanoate metabolism
Organism: Homo sapiens
8 reactions and 2 genes.
The model file names no subsystems; reactions are grouped by the subsystem or pathway that their identifiers have in BiGG, VMH, KEGG or MetaCyc, so a group may be only a fragment of its pathway.

reaction | equation | compartment | EC | gene rule | PMID
2HBO 2-Hydroxybutanoic acid + NAD+ --> 2-Oxobutanoate + NADH + H+ | 2-Hydroxybutanoic acid + NAD ⇌ 2-Oxobutanoate + H + NADH | cytosol | 1.1.1.27 | LDHB | -
Acetyl Coenzyme A Synthase (Propionate) | ATP + CoA + Propanoate → AMP + Propanoyl-CoA + Diphosphate | cytosol | 6.2.1.17 | - | -
Acetoacetate Decarboxylation (Irreversible), Mitochondrial | Acetoacetate + H → Acetone + CO2 | mitochondrion | 4.1.1.4 | - | -
3-Hydroxypropanoate:NAD+ Oxidoreductase | 3-Hydroxypropanoate + NAD → H + 3-Oxopropanoate + NADH | mitochondrion | 1.1.1.59 | - | -
MMSAD3m 3-Oxopropanoate + CoA + NAD+ --> Acetyl-CoA + CO2 + NADH + H+ | CoA + 3-Oxopropanoate + NAD → Acetyl-CoA + CO2 + NADH | mitochondrion | 1.2.1, 1.2.1.18, 1.2.1.27 | ALDH6A1 | -
Acetoacetyl Coenzyme A:Acetate Coa-Transferase | Acetoacetate + ATP + CoA → Acetoacetyl-CoA + AMP + Diphosphate | cytosol | 6.2.1.16 | - | -
3-Oxopropionyl Coenzyme A:NAD+ Oxidoreductase | 2 H + Malonyl CoA C24H33N7O19P3S + NADPH ⇌ 3-Oxopropionyl Coenzyme A + H2O + NADP | mitochondrion | - | - | -
HMR 9804 | 3-Hydroxypropionyl-CoA + NADP ⇌ 3-Oxopropionyl Coenzyme A + H + NADPH | mitochondrion | - | - | -